A KEGG organism pathway
Organism: Anoxybacillus sp. B7M1 (Prokaryotes > Bacteria > Bacilli > Anoxybacillus) (part 7 of 8)
The steps and any description are KEGG's general ones. This genome's genes are matched to them by orthology.

## Further reactions
CDP <=> CMP. ATP + CMP <=> ADP + CDP (R00512, EC 2.7.4.25). Catalysed by CMP/dCMP kinase: cmk (GFC29_1499).
dUDP <=> dUMP. ATP + dUMP <=> ADP + dUDP (R02098, EC 2.7.4.9). Catalysed by dTMP kinase: tmk.
dUMP <=> dCMP. dCMP + H2O <=> dUMP + Ammonia (R01663, EC 3.5.4.12). Catalysed by dCMP deaminase: GFC29_1784.
L-Lysine <=> (3S)-3,6-Diaminohexanoate (R00461, EC 5.4.3.2). Catalysed by lysine 2,3-aminomutase: ablA (GFC29_1043).
D-Serine <=> Pyruvate. D-Serine <=> Pyruvate + Ammonia (R00221, EC 4.3.1.18). Catalysed by D-serine dehydratase: dsdA (GFC29_3280).
L-Serine <=> Dehydroalanine. L-Serine <=> Dehydroalanine + H2O (R00590, EC 4.3.1.17). Catalysed by L-serine dehydratase: sdaAB, sdaAA.
L-Serine <=> 5,10-Methylenetetrahydromethanopterin. L-Serine + 5,6,7,8-Tetrahydromethanopterin <=> 5,10-Methylenetetrahydromethanopterin + Glycine + H2O (R09099, EC 2.1.2.1). Catalysed by glycine hydroxymethyltransferase: GFC29_2619.
Uroporphyrinogen I <=> Coproporphyrinogen I. Uroporphyrinogen I <=> Coproporphyrinogen I + 4 CO2 (R04972, EC 4.1.1.37). Catalysed by uroporphyrinogen decarboxylase: hemE.
Heme <=> Heme O. Heme + H2O + trans,trans-Farnesyl diphosphate <=> Heme O + Diphosphate (R07411, EC 2.5.1.141). Catalysed by heme o synthase: cyoE (GFC29_263).
Heme O <=> Heme A. Heme O + H2O + 2 Acceptor <=> Heme A + 2 Reduced acceptor (R07412, EC 1.17.99.9). Catalysed by heme a synthase: ctaA (GFC29_262).
Hydroxyproline <=> L-1-Pyrroline-3-hydroxy-5-carboxylate. Hydroxyproline + NAD+ <=> L-1-Pyrroline-3-hydroxy-5-carboxylate + NADH + H+ (R03291, EC 1.5.1.2). Catalysed by pyrroline-5-carboxylate reductase: proC.
Hydroxyproline <=> L-1-Pyrroline-3-hydroxy-5-carboxylate. Hydroxyproline + NADP+ <=> L-1-Pyrroline-3-hydroxy-5-carboxylate + NADPH + H+ (R03293, EC 1.5.1.2). Catalysed by pyrroline-5-carboxylate reductase: proC.
alpha-D-Ribose 1-phosphate <=> D-Ribose 5-phosphate (R01057, EC 5.4.2.2, 5.4.2.7). Catalysed by phosphoglucomutase: pgcA; phosphopentomutase: deoB (GFC29_1583).
UMP <=> UTP. UTP + H2O <=> UMP + Diphosphate (R00662, EC 3.6.1.-). Catalysed by nucleoside triphosphate pyrophosphatase: maf.
UMP <=> Uridine. UMP + H2O <=> Uridine + Orthophosphate (R00963, EC 3.1.3.5). Catalysed by 5'-nucleotidase: GFC29_2260.
UMP <=> Uracil. UMP + Diphosphate <=> Uracil + 5-Phospho-alpha-D-ribose 1-diphosphate (R00966, EC 2.4.2.9). Catalysed by uracil phosphoribosyltransferase: upp (GFC29_2618); pyrimidine operon attenuation protein / uracil phosphoribosyltransferase: pyrR (GFC29_323).
UMP <=> Uridine. UTP + Uridine <=> UDP + UMP (R00967). Catalysed by uridine kinase: udk.
UMP <=> Uridine. GTP + Uridine <=> GDP + UMP (R00968, EC 2.7.1.48). Catalysed by uridine kinase: udk.
UMP <=> Uridine. ITP + Uridine <=> IDP + UMP (R00970). Catalysed by uridine kinase: udk.
UMP <=> Uridine. dGTP + Uridine <=> dGDP + UMP (R01880). Catalysed by uridine kinase: udk.
UMP <=> Uridine. dTTP + Uridine <=> dTDP + UMP (R02097). Catalysed by uridine kinase: udk.
UMP <=> Uridine. dCTP + Uridine <=> dCDP + UMP (R02327). Catalysed by uridine kinase: udk.
UMP <=> Uridine. dUTP + Uridine <=> dUDP + UMP (R02332). Catalysed by uridine kinase: udk.
Thiamin diphosphate <=> Thiamin monophosphate. Thiamin diphosphate + H2O <=> Thiamin monophosphate + Orthophosphate (R00615, EC 3.6.1.-). Catalysed by ribosome biogenesis GTPase / thiamine phosphate phosphatase: rsgA.
Thiamin diphosphate <=> Thiamin triphosphate. Thiamin diphosphate + ADP <=> Thiamin triphosphate + AMP (R11319, EC 2.7.4.3). Catalysed by adenylate kinase: adk.
Inositol 1-phosphate <=> myo-Inositol. Inositol 1-phosphate + H2O <=> myo-Inositol + Orthophosphate (R01185, EC 3.1.3.25). Catalysed by myo-inositol-1(or 4)-monophosphatase: GFC29_249.
myo-Inositol <=> 2,4,6/3,5-Pentahydroxycyclohexanone. myo-Inositol + NAD+ <=> 2,4,6/3,5-Pentahydroxycyclohexanone + NADH + H+ (R01183, EC 1.1.1.18). Catalysed by myo-inositol 2-dehydrogenase / D-chiro-inositol 1-dehydrogenase: iolG (GFC29_1351), iolG (GFC29_1356).
2,4,6/3,5-Pentahydroxycyclohexanone <=> 3D-3,5/4-Trihydroxycyclohexane-1,2-dione. 2,4,6/3,5-Pentahydroxycyclohexanone <=> 3D-3,5/4-Trihydroxycyclohexane-1,2-dione + H2O (R02782, EC 4.2.1.44). Catalysed by inosose dehydratase: iolE (GFC29_1347).
3D-3,5/4-Trihydroxycyclohexane-1,2-dione <=> 5-Deoxy-D-glucuronate. 3D-3,5/4-Trihydroxycyclohexane-1,2-dione + H2O <=> 5-Deoxy-D-glucuronate (R08603, EC 3.7.1.22). Catalysed by 3D-(3,5/4)-trihydroxycyclohexane-1,2-dione acylhydrolase (decyclizing): iolD (GFC29_1348).
5-Deoxy-D-glucuronate <=> 2-Deoxy-5-keto-D-gluconic acid (R08503, EC 5.3.1.30). Catalysed by 5-deoxy-glucuronate isomerase: GFC29_1345.
Links Menaquinol and Menaquinone. 2 Menaquinol + Oxygen + n H+ <=> 2 Menaquinone + 2 H2O + n H+ (R09492, EC 7.1.1.5). Catalysed by cytochrome aa3-600 menaquinol oxidase subunit II: qoxA (GFC29_2693); cytochrome aa3-600 menaquinol oxidase subunit I: ctaD (GFC29_2692); cytochrome aa3-600 menaquinol oxidase subunit III: qoxC (GFC29_2691); cytochrome aa3-600 menaquinol oxidase subunit IV: qoxD (GFC29_2690).
Menaquinone <=> Menaquinol. Menaquinone + H+ + NADH <=> Menaquinol + NAD+ (R02964, EC 1.6.5.2). Catalysed by NAD(P)H dehydrogenase (quinone): wrbA (GFC29_3447).
2-Polyprenyl-6-methoxy-1,4-benzoquinone <=> 2-Polyprenyl-3-methyl-6-methoxy-1,4-benzoquinone. 2-Polyprenyl-6-methoxy-1,4-benzoquinone + S-Adenosyl-L-methionine <=> 2-Polyprenyl-3-methyl-6-methoxy-1,4-benzoquinone + S-Adenosyl-L-homocysteine (R08774). Catalysed by demethylmenaquinone methyltransferase / 2-methoxy-6-polyprenyl-1,4-benzoquinol methylase: menG.
Links Ubiquinol and Ubiquinone. 2 Ubiquinol + Oxygen + 4 H+ <=> 2 Ubiquinone + 2 H2O + 4 H+ (R11325, EC 7.1.1.7). Catalysed by cytochrome bd ubiquinol oxidase subunit I: GFC29_2133, GFC29_2466; cytochrome bd ubiquinol oxidase subunit II: GFC29_2134, cydB (GFC29_2465).
L-Homocysteine <=> Hydrogen sulfide. L-Homocysteine + H2O <=> Hydrogen sulfide + Ammonia + 2-Oxobutanoate (R01283, EC 4.4.1.2). Catalysed by cystathionine gamma-lyase / homocysteine desulfhydrase: GFC29_1821.
meso-2,6-Diaminoheptanedioate <=> UDP-N-acetylmuramoyl-L-alanyl-gamma-D-glutamyl-meso-2,6-diaminopimelate. ATP + UDP-N-acetylmuramoyl-L-alanyl-D-glutamate + meso-2,6-Diaminoheptanedioate <=> ADP + Orthophosphate + UDP-N-acetylmuramoyl-L-alanyl-gamma-D-glutamyl-meso-2,6-diaminopimelate (R02788, EC 6.3.2.13). Catalysed by UDP-N-acetylmuramoyl-L-alanyl-D-glutamate--2,6-diaminopimelate ligase: murE (GFC29_298).
UDP-N-acetylmuramoyl-L-alanyl-gamma-D-glutamyl-meso-2,6-diaminopimelate <=> UDP-N-acetylmuramoyl-L-alanyl-D-glutamyl-6-carboxy-L-lysyl-D-alanyl-D-alanine. ATP + UDP-N-acetylmuramoyl-L-alanyl-gamma-D-glutamyl-meso-2,6-diaminopimelate + D-Alanyl-D-alanine <=> ADP + Orthophosphate + UDP-N-acetylmuramoyl-L-alanyl-D-glutamyl-6-carboxy-L-lysyl-D-alanyl-D-alanine (R04617, EC 6.3.2.10). Catalysed by UDP-N-acetylmuramoyl-tripeptide--D-alanyl-D-alanine ligase: murF (GFC29_3035).
UDP-N-acetylmuramoyl-L-alanyl-D-glutamyl-6-carboxy-L-lysyl-D-alanyl-D-alanine <=> Undecaprenyl-diphospho-N-acetylmuramoyl-L-alanyl-D-glutamyl-meso-2,6-diaminopimeloyl-D-alanyl-D-alanine. UDP-N-acetylmuramoyl-L-alanyl-D-glutamyl-6-carboxy-L-lysyl-D-alanyl-D-alanine + di-trans,poly-cis-Undecaprenyl phosphate <=> UMP + Undecaprenyl-diphospho-N-acetylmuramoyl-L-alanyl-D-glutamyl-meso-2,6-diaminopimeloyl-D-alanyl-D-alanine (R05630, EC 2.7.8.13). Catalysed by phospho-N-acetylmuramoyl-pentapeptide-transferase: mraY (GFC29_300).
Undecaprenyl-diphospho-N-acetylmuramoyl-L-alanyl-D-glutamyl-meso-2,6-diaminopimeloyl-D-alanyl-D-alanine <=> Undecaprenyl-diphospho-N-acetylmuramoyl-(N-acetylglucosamine)-L-alanyl-D-glutamyl-meso-2,6-diaminopimeloyl-D-alanyl-D-alanine. Undecaprenyl-diphospho-N-acetylmuramoyl-L-alanyl-D-glutamyl-meso-2,6-diaminopimeloyl-D-alanyl-D-alanine + UDP-N-acetyl-alpha-D-glucosamine <=> Undecaprenyl-diphospho-N-acetylmuramoyl-(N-acetylglucosamine)-L-alanyl-D-glutamyl-meso-2,6-diaminopimeloyl-D-alanyl-D-alanine + UDP (R05032, EC 2.4.1.227). Catalysed by UDP-N-acetylglucosamine--N-acetylmuramyl-(pentapeptide) pyrophosphoryl-undecaprenol N-acetylglucosamine transferase: GFC29_3030.
Sucrose <=> D-Glucose + D-Fructose. Sucrose + H2O <=> D-Fructose + D-Glucose (R00801, EC 3.2.1.10, 3.2.1.20). Catalysed by oligo-1,6-glucosidase: malL; alpha-glucosidase: gsj (GFC29_3492), GFC29_3585.
alpha,alpha'-Trehalose 6-phosphate <=> D-Glucose. H2O + alpha,alpha'-Trehalose 6-phosphate <=> D-Glucose + D-Glucose 6-phosphate (R00837, EC 3.2.1.93). Catalysed by trehalose-6-phosphate hydrolase: treC (GFC29_817).
Cellulose <=> Cellodextrin. Cellulose + H2O <=> Cellulose + Cellodextrin (R11307, EC 3.2.1.4). Catalysed by endoglucanase: GFC29_701.
Cellodextrin <=> Cellobiose (R11308, EC 3.2.1.4). Catalysed by endoglucanase: GFC29_701.
D-Glucuronolactone <=> D-Glucarate. D-Glucuronolactone + NAD+ + 2 H2O <=> D-Glucarate + NADH + H+ (R02957, EC 1.2.1.3). Catalysed by aldehyde dehydrogenase (NAD+): GFC29_1205, GFC29_2630.
L-Xylulose <=> L-Xylulose 1-phosphate. ATP + L-Xylulose <=> ADP + L-Xylulose 1-phosphate (R01902, EC 2.7.1.5). Catalysed by rhamnulokinase: rhaB (GFC29_1277).
L-Arabinose <=> L-Ribulose (R01761, EC 5.3.1.4). Catalysed by L-arabinose isomerase: araA (GFC29_671).
O-Succinyl-L-homoserine <=> 2-Oxobutanoate. O-Succinyl-L-homoserine + H2O <=> 2-Oxobutanoate + Succinate + Ammonia (R00999, EC 2.5.1.48). Catalysed by cystathionine gamma-synthase: GFC29_3688.
O-Succinyl-L-homoserine <=> L-Homocysteine. O-Succinyl-L-homoserine + Hydrogen sulfide <=> L-Homocysteine + Succinate (R01288, EC 2.5.1.48). Catalysed by cystathionine gamma-synthase: GFC29_3688.
Indole-3-acetaldehyde <=> Indole-3-acetate. Indole-3-acetaldehyde + NAD+ + H2O <=> Indole-3-acetate + NADH + H+ (R02678, EC 1.2.1.3). Catalysed by aldehyde dehydrogenase (NAD+): GFC29_1205, GFC29_2630.
3-Indoleacetonitrile <=> Indole-3-acetate. 3-Indoleacetonitrile + 2 H2O <=> Indole-3-acetate + Ammonia (R03093, EC 3.5.5.1). Catalysed by nitrilase: GFC29_68.
Phenylacetyl-CoA <=> Phenylacetic acid. Phenylacetyl-CoA + H2O <=> Phenylacetic acid + CoA (R09840, EC 3.1.2.-). Catalysed by acyl-CoA thioesterase: GFC29_163.
L-Formylkynurenine <=> Formylanthranilate. L-Formylkynurenine + H2O <=> Formylanthranilate + L-Alanine (R03936, EC 3.7.1.3). Catalysed by kynureninase: kynU.
Formylanthranilate <=> Anthranilate. Formylanthranilate + H2O <=> Formate + Anthranilate (R00988, EC 3.5.1.9). Catalysed by arylformamidase: GFC29_1605, kynB.
Anthranilate <=> L-Kynurenine. L-Kynurenine + H2O <=> Anthranilate + L-Alanine (R00987, EC 3.7.1.3). Catalysed by kynureninase: kynU.
3-Hydroxyanthranilate <=> Cinnavalininate. 2 3-Hydroxyanthranilate + 4 Oxygen <=> Cinnavalininate + 2 Superoxide + 2 Hydrogen peroxide + 2 H+ (R02670, EC 1.11.1.21). Catalysed by catalase-peroxidase: katG.
Nicotinate D-ribonucleotide <=> Nicotinate. Nicotinate D-ribonucleotide + Diphosphate + ADP + Orthophosphate <=> Nicotinate + 5-Phospho-alpha-D-ribose 1-diphosphate + ATP + H2O + H+ (R01724, EC 6.3.4.21). Catalysed by nicotinate phosphoribosyltransferase: GFC29_2076.
Nicotinate D-ribonucleotide <=> Nicotinate D-ribonucleoside. Nicotinate D-ribonucleotide + H2O <=> Nicotinate D-ribonucleoside + Orthophosphate (R03346, EC 3.1.3.5). Catalysed by 5'-nucleotidase: GFC29_2260.
Nicotinate D-ribonucleoside <=> Nicotinate. Nicotinate D-ribonucleoside + Orthophosphate <=> Nicotinate + alpha-D-Ribose 1-phosphate + H+ (R02295, EC 2.4.2.1). Catalysed by purine-nucleoside phosphorylase: GFC29_1582; purine-nucleoside phosphorylase: deoD.
NAD+ <=> NADP+. ATP + NAD+ <=> ADP + NADP+ (R00104, EC 2.7.1.23). Catalysed by NAD+ kinase: GFC29_2052, GFC29_3649.
NAD+ <=> Nicotinamide. NAD+ + Histone N6-acetyl-L-lysine + H2O <=> Nicotinamide + Histone-L-lysine + O-Acetyl-ADP-ribose + H+ (R10633, EC 2.3.1.286). Catalysed by NAD-dependent protein deacetylase/lipoamidase: GFC29_643.
NAD+ <=> Nicotinamide. NAD+ + Protein N6-acetyl-L-lysine + H2O <=> Nicotinamide + Protein lysine + O-Acetyl-ADP-ribose + H+ (R10634, EC 2.3.1.286). Catalysed by NAD-dependent protein deacetylase/lipoamidase: GFC29_643.
dGDP <=> dGTP. dGTP + Pyruvate <=> dGDP + Phosphoenolpyruvate (R01858, EC 2.7.1.40). Catalysed by pyruvate kinase: pyk.
dGDP <=> dGMP. ATP + dGMP <=> ADP + dGDP (R02090, EC 2.7.4.8). Catalysed by guanylate kinase: gmk.
dCDP <=> dCMP. ATP + dCMP <=> ADP + dCDP (R01665, EC 2.7.4.25). Catalysed by CMP/dCMP kinase: cmk.
4-Methyl-2-oxopentanoate <=> L-Leucine. L-Leucine + H2O + NAD+ <=> 4-Methyl-2-oxopentanoate + Ammonia + NADH + H+ (R01088, EC 1.4.1.9). Catalysed by leucine dehydrogenase: ldh.
Links Enzyme N6-(lipoyl)lysine + 4-Methyl-2-oxopentanoate and [Dihydrolipoyllysine-residue (2-methylpropanoyl)transferase] S-(3-methylbutanoyl)dihydrolipoyllysine. 4-Methyl-2-oxopentanoate + Enzyme N6-(lipoyl)lysine <=> [Dihydrolipoyllysine-residue (2-methylpropanoyl)transferase] S-(3-methylbutanoyl)dihydrolipoyllysine + CO2 (R01702, EC 1.2.4.4). Catalysed by 2-oxoisovalerate dehydrogenase E1 component subunit alpha: pdhA, GFC29_1635; 2-oxoisovalerate dehydrogenase E1 component subunit beta: GFC29_1195, bfmBAB.
L-Alanine <=> Pyruvate. L-Alanine + NAD+ + H2O <=> Pyruvate + Ammonia + NADH + H+ (R00396, EC 1.4.1.1). Catalysed by alanine dehydrogenase: ald (GFC29_2036), ald (GFC29_2685).
L-Alanine <=> D-Alanine (R00401, EC 5.1.1.1). Catalysed by alanine racemase: alr (GFC29_3041).
2,3-Dihydroxytoluene <=> 2-Hydroxy-6-keto-2,4-heptadienoate. 2,3-Dihydroxytoluene + Oxygen <=> 2-Hydroxy-6-keto-2,4-heptadienoate (R04089, EC 1.13.11.2). Catalysed by catechol 2,3-dioxygenase: GFC29_3482.
N(omega)-Hydroxyarginine <=> Nitric oxide. 2 N(omega)-Hydroxyarginine + Reduced flavodoxin + 2 Oxygen <=> 2 L-Citrulline + 2 Nitric oxide + Oxidized flavodoxin + 2 H2O (R11713, EC 1.14.14.47). Catalysed by nitric-oxide synthase, bacterial: nos (GFC29_3269).
L-Arginine <=> N(omega)-Hydroxyarginine. 2 L-Arginine + 2 Reduced flavodoxin + 2 Oxygen <=> 2 N(omega)-Hydroxyarginine + 2 Oxidized flavodoxin + 2 H2O (R11712, EC 1.14.14.47). Catalysed by nitric-oxide synthase, bacterial: nos.
L-Citrulline <=> L-Arginine. 2 L-Arginine + 3 Reduced flavodoxin + 4 Oxygen <=> 2 L-Citrulline + 2 Nitric oxide + 3 Oxidized flavodoxin + 4 H2O (R11711, EC 1.14.14.47). Catalysed by nitric-oxide synthase, bacterial: nos.
Indole <=> L-Tryptophan. L-Serine + Indole <=> L-Tryptophan + H2O (R00674, EC 4.2.1.20). Catalysed by tryptophan synthase alpha chain: trpA; tryptophan synthase beta chain: trpB.
Pyridoxamine phosphate <=> Pyridoxamine. ATP + Pyridoxamine <=> ADP + Pyridoxamine phosphate (R02493, EC 2.7.1.35). Catalysed by pyridoxine kinase: thiD.
D-Gluconic acid <=> 6-Phospho-D-gluconate. ATP + D-Gluconic acid <=> ADP + 6-Phospho-D-gluconate (R01737, EC 2.7.1.12). Catalysed by gluconokinase: GFC29_624.
O-Phospho-L-serine <=> L-Cysteine. O-Phospho-L-serine + Hydrogen sulfide <=> L-Cysteine + Orthophosphate (R07274, EC 2.5.1.47). Catalysed by cysteine synthase: cysK.
Thiamine <=> 5-(2-Hydroxyethyl)-4-methylthiazole + 4-Amino-5-hydroxymethyl-2-methylpyrimidine. Thiamine + H2O <=> 4-Amino-5-hydroxymethyl-2-methylpyrimidine + 5-(2-Hydroxyethyl)-4-methylthiazole + H+ (R02133, EC 3.5.99.2). Catalysed by thiaminase (transcriptional activator TenA): tenA (GFC29_3495).
4-Amino-5-aminomethyl-2-methylpyrimidine <=> 4-Amino-5-hydroxymethyl-2-methylpyrimidine. 4-Amino-5-aminomethyl-2-methylpyrimidine + H2O <=> 4-Amino-5-hydroxymethyl-2-methylpyrimidine + Ammonia (R09993, EC 3.5.99.2). Catalysed by thiaminase (transcriptional activator TenA): tenA.
Tryptamine <=> Indole-3-acetaldehyde. Tryptamine + H2O + Oxygen <=> Indole-3-acetaldehyde + Ammonia + Hydrogen peroxide (R02173, EC 1.4.3.4). Catalysed by monoamine oxidase: GFC29_1074, GFC29_1402.
Thymine <=> Thymidine. Thymidine + Orthophosphate <=> Thymine + 2-Deoxy-D-ribose 1-phosphate (R01570, EC 2.4.2.2). Catalysed by pyrimidine-nucleoside phosphorylase: pdp.
Thymidine <=> dTMP. ATP + Thymidine <=> ADP + dTMP (R01567, EC 2.7.1.21). Catalysed by thymidine kinase: GFC29_2635.
dTTP <=> dTMP. dTTP + H2O <=> dTMP + Diphosphate (R11323, EC 3.6.1.-). Catalysed by nucleoside triphosphate pyrophosphatase: maf.
Thymidine <=> dTMP. dTMP + H2O <=> Thymidine + Orthophosphate (R01569, EC 3.1.3.5). Catalysed by 5'-nucleotidase: GFC29_2260.
3-Hydroxypimeloyl-CoA <=> 3-Oxopimeloyl-CoA. 3-Hydroxypimeloyl-CoA + NAD+ <=> 3-Oxopimeloyl-CoA + NADH + H+ (R05305, EC 1.1.1.35). Catalysed by 3-hydroxyacyl-CoA dehydrogenase: GFC29_2280.
3-Oxopimeloyl-CoA <=> Glutaryl-CoA. 3-Oxopimeloyl-CoA + CoA <=> Glutaryl-CoA + Acetyl-CoA (R05586, EC 2.3.1.16). Catalysed by acetyl-CoA acyltransferase: GFC29_2279, GFC29_514.
Biotin <=> Biotinyl-5'-AMP. ATP + Biotin <=> Diphosphate + Biotinyl-5'-AMP (R01074, EC 6.3.4.15). Catalysed by BirA family transcriptional regulator, biotin operon repressor / biotin---[acetyl-CoA-carboxylase] ligase: GFC29_1451.
Biotinyl-5'-AMP <=> Holo-[carboxylase]. Biotinyl-5'-AMP + Apo-[carboxylase] <=> AMP + Holo-[carboxylase] (R05145, EC 6.3.4.15). Catalysed by BirA family transcriptional regulator, biotin operon repressor / biotin---[acetyl-CoA-carboxylase] ligase: GFC29_1451.
Starch <=> Dextrin. Starch <=> Dextrin + Maltose (R02112, EC 3.2.1.133). Catalysed by cyclomaltodextrinase / maltogenic alpha-amylase / neopullulanase: nplT (GFC29_3580).
Starch <=> Cyclomaltodextrin (R11260, EC 2.4.1.19). Catalysed by cyclomaltodextrin glucanotransferase: cgt (GFC29_841).
Cyclomaltodextrin <=> Maltodextrin. Cyclomaltodextrin + H2O <=> Maltodextrin (R03122, EC 3.2.1.54). Catalysed by cyclomaltodextrinase / maltogenic alpha-amylase / neopullulanase: nplT.
Maltodextrin <=> Maltose. Maltodextrin + H2O <=> Maltose (R11262, EC 3.2.1.133). Catalysed by cyclomaltodextrinase / maltogenic alpha-amylase / neopullulanase: nplT.
Maltose <=> D-Glucose. Maltose + H2O <=> 2 D-Glucose (R00028, EC 3.2.1.20). Catalysed by alpha-glucosidase: gsj, GFC29_3585.
Tetrahydrobiopterin <=> 7,8-Dihydrobiopterin. Tetrahydrobiopterin + NADP+ <=> 7,8-Dihydrobiopterin + NADPH + H+ (R11765, EC 1.5.1.3). Catalysed by dihydrofolate reductase: dfrA.
Tyramine <=> 4-Hydroxyphenylacetaldehyde. Tyramine + H2O + Oxygen <=> 4-Hydroxyphenylacetaldehyde + Ammonia + Hydrogen peroxide (R02382, EC 1.4.3.4). Catalysed by monoamine oxidase: GFC29_1074, GFC29_1402.
Reduced FMN <=> FMN. Reduced FMN + NADP+ <=> FMN + NADPH + H+ (R05706, EC 1.5.1.38). Catalysed by FMN reductase (NADPH): nfrA1 (GFC29_2978).
L-Ribulose 5-phosphate <=> L-Ribulose. ATP + L-Ribulose <=> ADP + L-Ribulose 5-phosphate (R02439, EC 2.7.1.16). Catalysed by L-ribulokinase: araB.
S-(Hydroxymethyl)glutathione <=> S-Formylglutathione. S-(Hydroxymethyl)glutathione + NAD+ <=> S-Formylglutathione + NADH + H+ (R06983, EC 1.1.1.284). Catalysed by S-(hydroxymethyl)glutathione dehydrogenase / alcohol dehydrogenase: GFC29_133.
Molybdoenzyme molybdenum cofactor <=> Guanylyl molybdenum cofactor. Molybdoenzyme molybdenum cofactor + GTP <=> Guanylyl molybdenum cofactor + Diphosphate (R11581, EC 2.7.7.77). Catalysed by molybdenum cofactor guanylyltransferase: GFC29_3605.
Molybdoenzyme molybdenum cofactor <=> Cytidylyl molybdenum cofactor. Molybdoenzyme molybdenum cofactor + CTP <=> Cytidylyl molybdenum cofactor + Diphosphate (R11582, EC 2.7.7.76). Catalysed by molybdenum cofactor cytidylyltransferase: GFC29_1328, GFC29_3276.
Dopamine <=> 3,4-Dihydroxyphenylacetaldehyde. Dopamine + H2O + Oxygen <=> 3,4-Dihydroxyphenylacetaldehyde + Ammonia + Hydrogen peroxide (R04300, EC 1.4.3.4). Catalysed by monoamine oxidase: GFC29_1074, GFC29_1402.
3-Methoxytyramine <=> 3-Methoxy-4-hydroxyphenylacetaldehyde. 3-Methoxytyramine + H2O + Oxygen <=> 3-Methoxy-4-hydroxyphenylacetaldehyde + Hydrogen peroxide + Ammonia (R04890, EC 1.4.3.4). Catalysed by monoamine oxidase: GFC29_1074, GFC29_1402.
5-Oxoproline <=> L-Glutamate. ATP + 5-Oxoproline + 2 H2O <=> ADP + Orthophosphate + L-Glutamate (R00251, EC 3.5.2.9). Catalysed by 5-oxoprolinase (ATP-hydrolysing) subunit A: GFC29_1143.
Propanoate <=> Propanoyl-CoA. ATP + Propanoate + CoA <=> AMP + Diphosphate + Propanoyl-CoA (R00925, EC 6.2.1.1). Catalysed by acetyl-CoA synthetase: GFC29_2043, GFC29_2053, GFC29_2064.
Propanoate <=> Propanoyl phosphate. ATP + Propanoate <=> ADP + Propanoyl phosphate (R01353, EC 2.7.2.1). Catalysed by acetate kinase: ackA.
D-Tagatose 6-phosphate <=> D-Tagatose 1,6-bisphosphate. D-Tagatose 6-phosphate + ATP <=> D-Tagatose 1,6-bisphosphate + ADP (R03236, EC 2.7.1.11). Catalysed by 6-phosphofructokinase 1: pfkA.
D-Tagatose 6-phosphate <=> D-Tagatose 1,6-bisphosphate. CTP + D-Tagatose 6-phosphate <=> CDP + D-Tagatose 1,6-bisphosphate (R03237, EC 2.7.1.11). Catalysed by 6-phosphofructokinase 1: pfkA.
D-Tagatose 6-phosphate <=> D-Tagatose 1,6-bisphosphate. UTP + D-Tagatose 6-phosphate <=> UDP + D-Tagatose 1,6-bisphosphate (R03238, EC 2.7.1.11). Catalysed by 6-phosphofructokinase 1: pfkA.
D-Tagatose 6-phosphate <=> D-Tagatose 1,6-bisphosphate. ITP + D-Tagatose 6-phosphate <=> IDP + D-Tagatose 1,6-bisphosphate (R03239, EC 2.7.1.11). Catalysed by 6-phosphofructokinase 1: pfkA.
myo-Inositol 4-phosphate <=> myo-Inositol. myo-Inositol 4-phosphate + H2O <=> myo-Inositol + Orthophosphate (R01186, EC 3.1.3.25). Catalysed by myo-inositol-1(or 4)-monophosphatase: GFC29_249.
Glycerone <=> Glycerone phosphate. Phosphoenolpyruvate + Glycerone <=> Pyruvate + Glycerone phosphate (R01012, EC 2.7.1.121). Catalysed by phosphoenolpyruvate---glycerone phosphotransferase subunit DhaK: dhaK (GFC29_2487); phosphoenolpyruvate---glycerone phosphotransferase subunit DhaL: dhaL (GFC29_2488); phosphoenolpyruvate---glycerone phosphotransferase subunit DhaM: GFC29_2489.
4-Aminobutyraldehyde <=> 4-Aminobutanoate. 4-Aminobutyraldehyde + NADP+ + H2O <=> 4-Aminobutanoate + NADPH + H+ (R01986, EC 1.2.1.3). Catalysed by aldehyde dehydrogenase (NAD+): GFC29_1205, GFC29_2630.
4-Aminobutyraldehyde <=> 4-Aminobutanoate. 4-Aminobutyraldehyde + NAD+ + H2O <=> 4-Aminobutanoate + NADH + H+ (R02549, EC 1.2.1.3). Catalysed by aldehyde dehydrogenase (NAD+): GFC29_1205, GFC29_2630.
5-Hydroxy-N-formylkynurenine <=> 5-Hydroxykynurenine. 5-Hydroxy-N-formylkynurenine + H2O <=> 5-Hydroxykynurenine + Formate (R04911, EC 3.5.1.9). Catalysed by arylformamidase: GFC29_1605, kynB.
L-Noradrenaline <=> 3,4-Dihydroxymandelaldehyde. L-Noradrenaline + H2O + Oxygen <=> 3,4-Dihydroxymandelaldehyde + Ammonia + Hydrogen peroxide (R02532, EC 1.4.3.4). Catalysed by monoamine oxidase: GFC29_1074, GFC29_1402.
3,4-Dihydroxymandelaldehyde <=> L-Adrenaline. L-Adrenaline + H2O + Oxygen <=> 3,4-Dihydroxymandelaldehyde + Methylamine + Hydrogen peroxide (R02919, EC 1.4.3.4). Catalysed by monoamine oxidase: GFC29_1074, GFC29_1402.
L-Metanephrine <=> 3-Methoxy-4-hydroxyphenylglycolaldehyde. L-Metanephrine + H2O + Oxygen <=> 3-Methoxy-4-hydroxyphenylglycolaldehyde + Hydrogen peroxide + Methylamine (R04894, EC 1.4.3.4). Catalysed by monoamine oxidase: GFC29_1074, GFC29_1402.
3,4-Dihydroxymandelaldehyde <=> 3,4-Dihydroxyphenylethyleneglycol. 3,4-Dihydroxyphenylethyleneglycol + NAD+ <=> 3,4-Dihydroxymandelaldehyde + NADH + H+ (R04880, EC 1.1.1.1). Catalysed by S-(hydroxymethyl)glutathione dehydrogenase / alcohol dehydrogenase: GFC29_133; alcohol dehydrogenase, propanol-preferring: adh.
L-Normetanephrine <=> 3-Methoxy-4-hydroxyphenylglycolaldehyde. L-Normetanephrine + H2O + Oxygen <=> 3-Methoxy-4-hydroxyphenylglycolaldehyde + Ammonia + Hydrogen peroxide (R04893, EC 1.4.3.4). Catalysed by monoamine oxidase: GFC29_1074, GFC29_1402.
Creatinine <=> Creatine. Creatinine + H2O <=> Creatine (R01884, EC 3.5.2.10). Catalysed by creatinine amidohydrolase: GFC29_1.
L-Glutamate 5-semialdehyde <=> L-Glutamate. L-Glutamate 5-semialdehyde + NAD+ + H2O <=> L-Glutamate + NADH + H+ (R00245, EC 1.2.1.88). Catalysed by 1-pyrroline-5-carboxylate dehydrogenase: pruA.
3'-Phosphoadenylyl sulfate <=> Adenylyl sulfate. 3'-Phosphoadenylyl sulfate + H2O <=> Adenylyl sulfate + Orthophosphate (R00508, EC 3.1.3.7). Catalysed by bifunctional oligoribonuclease and PAP phosphatase NrnA: GFC29_2031.
Galactitol <=> Galactitol 1-phosphate. Galactitol + Protein N(pi)-phospho-L-histidine <=> Galactitol 1-phosphate + Protein histidine (R05570, EC 2.7.1.200). Catalysed by galactitol PTS system EIIA component: GFC29_19; galactitol PTS system EIIB component: GFC29_20; galactitol PTS system EIIC component: GFC29_21.
D-Galactose <=> D-Tagatose (R13545, EC 5.3.1.4). Catalysed by L-arabinose isomerase: araA.
Raffinose <=> Sucrose. Raffinose + H2O <=> D-Galactose + Sucrose (R01103, EC 3.2.1.22). Catalysed by alpha-galactosidase: GFC29_1426.
Melibiose <=> D-Glucose. Melibiose + H2O <=> D-Galactose + D-Glucose (R01101, EC 3.2.1.22). Catalysed by alpha-galactosidase: GFC29_1426.
D-Gal alpha 1->6D-Gal alpha 1->6D-Glucose <=> D-Galactose. D-Gal alpha 1->6D-Gal alpha 1->6D-Glucose + H2O <=> D-Galactose + Melibiose (R05549, EC 3.2.1.22). Catalysed by alpha-galactosidase: GFC29_1426.
Raffinose <=> Stachyose. Stachyose + H2O <=> Raffinose + D-Galactose (R03634, EC 3.2.1.22). Catalysed by alpha-galactosidase: GFC29_1426.
sn-Glycerol 3-phosphate <=> Glycerone phosphate. sn-Glycerol 3-phosphate + NAD+ <=> Glycerone phosphate + NADH + H+ (R00842, EC 1.1.1.94). Catalysed by glycerol-3-phosphate dehydrogenase (NAD(P)+): GFC29_1491.
sn-Glycerol 3-phosphate <=> Glycerone phosphate. sn-Glycerol 3-phosphate + NADP+ <=> Glycerone phosphate + NADPH + H+ (R00844, EC 1.1.1.94). Catalysed by glycerol-3-phosphate dehydrogenase (NAD(P)+): GFC29_1491.
sn-Glycerol 3-phosphate <=> Glycerol. ATP + Glycerol <=> ADP + sn-Glycerol 3-phosphate (R00847, EC 2.7.1.30). Catalysed by glycerol kinase: glpK (GFC29_2493).
sn-Glycerol 3-phosphate <=> Glycerone phosphate. sn-Glycerol 3-phosphate + FAD <=> Glycerone phosphate + FADH2 (R00848, EC 1.1.5.3). Catalysed by glycerol-3-phosphate dehydrogenase: GFC29_2485.
sn-Glycerol 3-phosphate <=> 1-Acyl-sn-glycerol 3-phosphate. Acyl phosphate + sn-Glycerol 3-phosphate <=> 1-Acyl-sn-glycerol 3-phosphate + Orthophosphate (R12241, EC 2.3.1.275). Catalysed by acyl phosphate:glycerol-3-phosphate acyltransferase: plsY (GFC29_784).
1,2-Diacyl-sn-glycerol <=> Phosphatidate. ATP + 1,2-Diacyl-sn-glycerol <=> ADP + Phosphatidate (R02240, EC 2.7.1.107). Catalysed by diacylglycerol kinase (ATP): GFC29_106, dagK (GFC29_3241).
1,2-Diacyl-sn-glycerol <=> 3-D-Glucosyl-1,2-diacylglycerol. UDP-glucose + 1,2-Diacyl-sn-glycerol <=> UDP + 3-D-Glucosyl-1,2-diacylglycerol (R02689, EC 2.4.1.315). Catalysed by processive 1,2-diacylglycerol beta-glucosyltransferase: GFC29_3033.
3-D-Glucosyl-1,2-diacylglycerol <=> Diglucosyldiacylglycerol. 3-D-Glucosyl-1,2-diacylglycerol + UDP-glucose <=> Diglucosyldiacylglycerol + UDP (R04377, EC 2.4.1.315). Catalysed by processive 1,2-diacylglycerol beta-glucosyltransferase: GFC29_3033.
Diglucosyldiacylglycerol <=> Glycerophosphoglycoglycerolipid. Phosphatidylglycerol + Diglucosyldiacylglycerol <=> 1,2-Diacyl-sn-glycerol + Glycerophosphoglycoglycerolipid (R05081, EC 2.7.8.20). Catalysed by lipoteichoic acid synthase: GFC29_1707, GFC29_3011.
alpha-Kojibiosyldiacylglycerol <=> Glycerophosphoglycoglycerolipid. Phosphatidylglycerol + alpha-Kojibiosyldiacylglycerol <=> 1,2-Diacyl-sn-glycerol + Glycerophosphoglycoglycerolipid (R10849, EC 2.7.8.20). Catalysed by lipoteichoic acid synthase: GFC29_1707, GFC29_3011.
N-Acetyl-D-glucosamine 6-phosphate <=> D-Glucosamine 6-phosphate. N-Acetyl-D-glucosamine 6-phosphate + H2O <=> D-Glucosamine 6-phosphate + Acetate (R02059, EC 3.5.1.25). Catalysed by N-acetylglucosamine-6-phosphate deacetylase: nagA (GFC29_917).
N-Acetyl-D-glucosamine 6-phosphate <=> N-Acetylmuramic acid 6-phosphate. (R)-Lactate + N-Acetyl-D-glucosamine 6-phosphate <=> N-Acetylmuramic acid 6-phosphate + H2O (R08555, EC 4.2.1.126). Catalysed by N-acetylmuramic acid 6-phosphate etherase: murQ (GFC29_484).
3-(Methylthio)propanoate <=> 1,2-Dihydroxy-5-(methylthio)pent-1-en-3-one. 1,2-Dihydroxy-5-(methylthio)pent-1-en-3-one + Oxygen <=> 3-(Methylthio)propanoate + Formate + CO (R07363, EC 1.13.11.53). Catalysed by 1,2-dihydroxy-3-keto-5-methylthiopentene dioxygenase: GFC29_151.
Lactosylceramide <=> Globotriaosylceramide. H2O + Globotriaosylceramide <=> D-Galactose + Lactosylceramide (R05961, EC 3.2.1.22). Catalysed by alpha-galactosidase: GFC29_1426.
CDP-diacylglycerol <=> Phosphatidylglycerophosphate. CDP-diacylglycerol + sn-Glycerol 3-phosphate <=> CMP + Phosphatidylglycerophosphate (R01801, EC 2.7.8.5). Catalysed by CDP-diacylglycerol---glycerol-3-phosphate 3-phosphatidyltransferase: pgsA (GFC29_465).
Cardiolipin <=> Phosphatidylglycerol. 2 Phosphatidylglycerol <=> Cardiolipin + Glycerol (R07390, EC 2.7.8.-). Catalysed by cardiolipin synthase A/B: cls (GFC29_2653), cls (GFC29_3639).
D-Glucose 6-phosphate <=> D-Glucose. ATP + D-Glucose <=> ADP + D-Glucose 6-phosphate (R00299, EC 2.7.1.2). Catalysed by glucokinase: glcK.

Name of this pathway: Metabolic pathways - Anoxybacillus sp. B7M1
KEGG pathway anl01100
